Unassigned in Streptococcus sanguinis SK150
Subsystem of AGORA2 Streptococcus sanguinis SK150, a genome-scale metabolic model of Streptococcus sanguinis SK150, version 2.01. It holds 4 reactions and 7 genes.

1. Oxaloacetate Decarboxylase (OAADC), EC 1.1.1.38, 1.1.1.40, 4.1.1.-, 4.1.1.3
   H+ + Oxaloacetate → CO2 + Pyruvate  (cytosol)
   Genes: WP_002910701.1 or HMPREF9383_RS00825
   KEGG R00219; MetaNetX MNXR102097

2. ATP:(R)-Glycerate 3-Phosphotransferase Ec:2.7.1.31 (r0339)
   ATP + D-glycerate → 3-Phospho-D-glycerate + ADP + H+  (cytosol)
   Genes: (HMPREF9383_RS03460 or HMPREF9383_RS07615 or WP_002910055.1) or HMPREF9383_RS05745
   MetaNetX MNXR2756

3. Isocitrate:NADP+ Oxidoreductase (Decarboxylating) Ec:1.1.1.42 (r0422)
   Isocitrate + NADP+ ⇌ oxalatosuccinate(3-) + H+ + NADPH  (cytosol)
   Genes: HMPREF9383_RS02600
   KEGG R01899; MetaNetX MNXR105340

4. Oxalosuccinate:NADP+ Oxidoreductase (Decarboxylating) Ec:1.1.1.42 (r0082)
   oxalatosuccinate(3-) + H+ → 2-Oxoglutarate + CO2  (cytosol)
   Genes: HMPREF9383_RS02600
   KEGG R00268; MetaNetX MNXR105305

Genes: WP_002910701.1, HMPREF9383_RS00825, HMPREF9383_RS02600, HMPREF9383_RS03460, HMPREF9383_RS07615, WP_002910055.1, HMPREF9383_RS05745